A KEGG organism pathway
Organism: Bacillus sp. Pc3 (Prokaryotes > Bacteria > Bacilli > Bacillus)
Projected from a reference pathway through KEGG orthologs, so not all of it need apply to this organism.
Only part of this genome's gene assignments is listed here.

[Genes]
* SB24_08905: DNA-directed RNA polymerase subunit alpha [K03040; EC 2.7.7.6]
* SB24_09080: DNA-directed RNA polymerase subunit beta [K03043; EC 2.7.7.6]
* SB24_09075: DNA-directed RNA polymerase subunit beta' [K03046; EC 2.7.7.6]
* SB24_11540: DNA-directed RNA polymerase subunit delta [K03048]
* SB24_01945: DNA-directed RNA polymerase subunit omega [K03060; EC 2.7.7.6]

This pathway is RNA polymerase - Bacillus sp. Pc3.
KEGG pathway bacp03020
Class: Genetic Information Processing > Transcription
